mko_add_c0_from_modelseed (xinlia/BuildGEM): Chlorocyclohexane and chlorobenzene degradation
Organism: Methylomonas koyamae
6 reactions.
The model file names no subsystems; reactions are grouped by the subsystem or pathway that their identifiers have in BiGG, VMH, KEGG or MetaCyc, so a group may be only a fragment of its pathway.

reaction | equation | compartment | EC | gene rule | PMID
rxn04653_c0: 4-carboxymethylenebut-2-en-4-olide lactonohydrolase | trans-4-Carboxymethylenebut-2-en-4-olide + H2O => Maleylacetate + H+ | cytosol | 3.1.1.45 | - | -
rxn04650_c0: 4-carboxymethylenebut-2-en-4-olide lactonohydrolase | 2,5-Dichloro-carboxymethylenebut-2-en-4-olide + H2O => 2,5-Dichloro-4-oxohex-2-enedioate + H+ | cytosol | 3.1.1.45 | - | -
rxn02747_c0: 4-Carboxymethylenebut-2-en-4-olide lactonohydrolase | 4-Carboxymethylenebut-2-en-4-olide + H2O => H+ + Maleylacetate | cytosol | 3.1.1.45 | - | -
rxn03801_c0: rxn03801 | cis-2-Chlorodienelactone + H2O => 2-Chloromaleylacetate + H+ | cytosol | 3.1.1.45 | - | -
rxn03800_c0: Protoanemonin lactonohydrolase | Protoanemonin + H2O => cis-Acetylacrylate + H+ | cytosol | 3.1.1.45 | - | -
rxn15998_c0: 2,3,5-trichlorodienelactone lactonohydrolase | 2,3,5-Trichlorodienelactone + H2O => 2,3,5-Trichloromaleylacetate + H+ | cytosol | 3.1.1.45 | - | -